Organism: Rattus norvegicus
Category: Metabolic

Summary
A triglyceride (TG, triacylglycerol, TAG, or triacylglyceride) is an ester derived from glycerol and three fatty acids. Triglycerides are the main constituents of body fat in humans and other animals, as well as vegetable fat. They are also present in the blood to enable the bidirectional transference of adipose fat and blood glucose from the liver, and are a major component of human skin oils (Wikipedia). De novo biosynthesis of triglycerides is also known as the phosphatidic acid pathway, and it is mainly associated with the liver and adipose tissue. All membrane-localized enzymes are coloured dark green in the image. First, dihydroxyacetone phosphate (or glycerone phosphate) from glycolysis is used by the cytosolic enzyme glycerol-3-phosphate dehydrogenase [NAD(+)] to synthesize sn-glycerol 3-phosphate. Second, the mitochondrial outer membrane enzyme glycerol-3-phosphate acyltransferase esterifies an acyl-group to the sn-1 position of sn-glycerol 3-phosphate to form 1-acyl-sn-glycerol 3-phosphate (lysophosphatidic acid or LPA). The next three steps are localized to the endoplasmic reticulum membrane. The enzyme 1-acyl-sn-glycerol-3-phosphate acyltransferase converts LPA into phosphatidic acid (1,2-diacyl-sn-glycerol 3-phosphate) by esterifying an acyl-group to the sn-2 position of the glycerol backbone. Next, magnesium-dependent phosphatidate phosphatase catalyzes the conversion of phosphatidic acid into diacylglycerol. Last, the enzyme diacylglycerol O-acyltransferase synthesizes triacylglycerol from diacylglycerol and a fatty acyl-CoA.

Steps
1. NADH + Dihydroxyacetone phosphate + Hydrogen Ion => NAD + Glycerol 3-phosphate; enzyme: Glycerol-3-phosphate dehydrogenase [NAD(+)], cytoplasmic (Gpd1l)
2. Palmityl-CoA + Glycerol 3-phosphate => Coenzyme A + LPA(16:0/0:0); enzyme: Glycerol-3-phosphate acyltransferase 2, mitochondrial (Gpat2)
3. Transport: LPA(16:0/0:0) [Mitochondrial Outer Membrane] => LPA(16:0/0:0) [Endoplasmic Reticulum Membrane]
4. LPA(16:0/0:0) + cis-Vaccenoyl-CoA => Coenzyme A + PA(16:0/18:1(11Z)); enzyme: 1-acylglycerol-3-phosphate O-acyltransferase 1
5. Water + PA(16:0/18:1(11Z)) => DG(16:0/18:1(11Z)/0:0) + Phosphate; enzyme: Lipin 2
6. DG(16:0/18:1(11Z)/0:0) + Oleoyl-CoA => Coenzyme A + TG(16:0/18:1(11Z)/18:1(9Z)); enzyme: Diacylglycerol O-acyltransferase (Dgat1)

Linked pathways
Glycolysis via Dihydroxyacetone phosphate

Proteins
Glycerol-3-phosphate dehydrogenase [NAD(+)] (Gpd1l, D3ZAP9); Glycerol-3-phosphate acyltransferase 2, mitochondrial (Gpat2, D3ZI76); 1-acylglycerol-3-phosphate O-acyltransferase 1; Lipin 2; Diacylglycerol O-acyltransferase 1 (Dgat1, Q9ERM3)

Metabolites
Coenzyme A; DG(16:0/18:1(11Z)/0:0); Dihydroxyacetone phosphate; Glycerol 3-phosphate; Hydrogen Ion; LPA(16:0/0:0); NAD; NADH; Oleoyl-CoA; PA(16:0/18:1(11Z)); Palmityl-CoA; Phosphate; TG(16:0/18:1(11Z)/18:1(9Z)); Water; cis-Vaccenoyl-CoA

Pathway: De Novo Triacylglycerol Biosynthesis TG(16:0/18:1(11Z)/18:1(9Z)) (SMP0089210, PW090230)